Valine, leucine and isoleucine biosynthesis - Bacillus sp. Pc3
KEGG pathway bacp00290
Organism: Bacillus sp. Pc3 (Prokaryotes > Bacteria > Bacilli > Bacillus)
The steps and any description are KEGG's general ones. This genome's genes are matched to them by orthology.
Only part of this genome's gene assignments is listed here.
Class: Metabolism > Amino acid metabolism

## Valine/isoleucine biosynthesis, pyruvate => valine / 2-oxobutanoate => isoleucine (module M00019, complete in this genome)
1. Pyruvate => (S)-2-Acetolactate. (S)-2-Acetolactate + CO2 <=> 2 Pyruvate (R00226, EC 2.2.1.6). Catalysed by acetolactate synthase I/II/III large subunit: SB24_16010; acetolactate synthase I/III small subunit: SB24_16015.
2. (S)-2-Acetolactate <=> 3-Hydroxy-3-methyl-2-oxobutanoic acid (R05071, EC 1.1.1.86). Catalysed by ketol-acid reductoisomerase: SB24_16020.
3. 3-Hydroxy-3-methyl-2-oxobutanoic acid <=> (R)-2,3-Dihydroxy-3-methylbutanoate. (R)-2,3-Dihydroxy-3-methylbutanoate + NADP+ <=> 3-Hydroxy-3-methyl-2-oxobutanoic acid + NADPH + H+ (R04440, EC 1.1.1.86). Catalysed by ketol-acid reductoisomerase: SB24_16020.
Alternative to steps 2-3: (S)-2-Acetolactate => (R)-2,3-Dihydroxy-3-methylbutanoate. (R)-2,3-Dihydroxy-3-methylbutanoate + NADP+ <=> (S)-2-Acetolactate + NADPH + H+ (R04439, EC 1.1.1.86). Catalysed by ketol-acid reductoisomerase: SB24_16020.
4. (R)-2,3-Dihydroxy-3-methylbutanoate => 3-Methyl-2-oxobutanoic acid. (R)-2,3-Dihydroxy-3-methylbutanoate <=> 3-Methyl-2-oxobutanoic acid + H2O (R04441, EC 4.2.1.9). Catalysed by dihydroxy-acid dehydratase: SB24_18695.
5. 3-Methyl-2-oxobutanoic acid => L-Valine. Reaction R01214.
6. New starting compound: 2-Oxobutanoate => (S)-2-Aceto-2-hydroxybutanoate. Pyruvate + 2-Oxobutanoate <=> (S)-2-Aceto-2-hydroxybutanoate + CO2 (R08648, EC 2.2.1.6). Catalysed by acetolactate synthase I/II/III large subunit: SB24_16010; acetolactate synthase I/III small subunit: SB24_16015.
7. (S)-2-Aceto-2-hydroxybutanoate <=> (R)-3-Hydroxy-3-methyl-2-oxopentanoate (R05069, EC 1.1.1.86). Catalysed by ketol-acid reductoisomerase: SB24_16020.
8. (R)-3-Hydroxy-3-methyl-2-oxopentanoate <=> (R)-2,3-Dihydroxy-3-methylpentanoate. (R)-2,3-Dihydroxy-3-methylpentanoate + NADP+ <=> (R)-3-Hydroxy-3-methyl-2-oxopentanoate + NADPH + H+ (R05068, EC 1.1.1.86). Catalysed by ketol-acid reductoisomerase: SB24_16020.
9. (R)-2,3-Dihydroxy-3-methylpentanoate => (S)-3-Methyl-2-oxopentanoic acid. (R)-2,3-Dihydroxy-3-methylpentanoate <=> (S)-3-Methyl-2-oxopentanoic acid + H2O (R05070, EC 4.2.1.9). Catalysed by dihydroxy-acid dehydratase: SB24_18695.
10. (S)-3-Methyl-2-oxopentanoic acid => L-Isoleucine. Reaction R02199.

## Leucine biosynthesis, 2-oxoisovalerate => 2-oxoisocaproate (module M00432, complete in this genome)
1. 3-Methyl-2-oxobutanoic acid + Acetyl-CoA => alpha-Isopropylmalate. alpha-Isopropylmalate + CoA <=> Acetyl-CoA + 3-Methyl-2-oxobutanoic acid + H2O (R01213, EC 2.3.3.13). Catalysed by 2-isopropylmalate synthase: SB24_16025.
2. alpha-Isopropylmalate <=> (2R,3S)-3-Isopropylmalate. alpha-Isopropylmalate <=> 2-Isopropylmaleate + H2O (R03968, EC 4.2.1.33). Catalysed by 3-isopropylmalate/(R)-2-methylmalate dehydratase large subunit: SB24_16035; 3-isopropylmalate/(R)-2-methylmalate dehydratase small subunit: SB24_16040. Then: (2R,3S)-3-Isopropylmalate <=> 2-Isopropylmaleate + H2O (R04001, EC 4.2.1.33). Catalysed by 3-isopropylmalate/(R)-2-methylmalate dehydratase large subunit: SB24_16035; 3-isopropylmalate/(R)-2-methylmalate dehydratase small subunit: SB24_16040.
3. (2R,3S)-3-Isopropylmalate => 4-Methyl-2-oxopentanoate. (2R,3S)-3-Isopropylmalate + NAD+ <=> (2S)-2-Isopropyl-3-oxosuccinate + NADH + H+ (R04426, EC 1.1.1.85). Catalysed by 3-isopropylmalate dehydrogenase: SB24_16030. Then: 4-Methyl-2-oxopentanoate + CO2 <=> (2S)-2-Isopropyl-3-oxosuccinate (R01652). Non-enzymatic.

## Isoleucine biosynthesis, pyruvate => 2-oxobutanoate (module M00535, partly present)
1. Pyruvate => (R)-2-Methylmalate. Reaction R07399.
2. (R)-2-Methylmalate => 2-Methylmaleate. (R)-2-Methylmalate <=> 2-Methylmaleate + H2O (R03896, EC 4.2.1.35). Catalysed by 3-isopropylmalate/(R)-2-methylmalate dehydratase large subunit: SB24_16035; 3-isopropylmalate/(R)-2-methylmalate dehydratase small subunit: SB24_16040.
3. 2-Methylmaleate => D-erythro-3-Methylmalate. 2-Methylmaleate + H2O <=> D-erythro-3-Methylmalate (R03898, EC 4.2.1.35). Catalysed by 3-isopropylmalate/(R)-2-methylmalate dehydratase large subunit: SB24_16035; 3-isopropylmalate/(R)-2-methylmalate dehydratase small subunit: SB24_16040.
4. D-erythro-3-Methylmalate => 2-Oxobutanoate. 2-Oxobutanoate + CO2 + NADH + H+ <=> D-erythro-3-Methylmalate + NAD+ (R00994, EC 1.1.1.85). Catalysed by 3-isopropylmalate dehydrogenase: SB24_16030.

## Further reactions
L-Threonine => 2-Oxobutanoate. L-Threonine <=> 2-Oxobutanoate + Ammonia (R00996, EC 4.3.1.19). Catalysed by threonine dehydratase: SB24_18740.
3-Methyl-2-oxobutanoic acid => L-Valine. L-Valine + H2O + NAD+ <=> 3-Methyl-2-oxobutanoic acid + Ammonia + NADH + H+ (R01434, EC 1.4.1.9). Catalysed by leucine dehydrogenase: SB24_17545.
(S)-3-Methyl-2-oxopentanoic acid => L-Isoleucine. L-Isoleucine + NAD+ + H2O <=> (S)-3-Methyl-2-oxopentanoic acid + Ammonia + NADH + H+ (R02196, EC 1.4.1.9). Catalysed by leucine dehydrogenase: SB24_17545.
L-Leucine <=> 4-Methyl-2-oxopentanoate. L-Leucine + H2O + NAD+ <=> 4-Methyl-2-oxopentanoate + Ammonia + NADH + H+ (R01088, EC 1.4.1.9). Catalysed by leucine dehydrogenase: SB24_17545.

## Modules complete in this genome
Valine/isoleucine biosynthesis, pyruvate => valine / 2-oxobutanoate => isoleucine (M00019)
Isoleucine biosynthesis, threonine => 2-oxobutanoate => isoleucine (M00570)
Leucine biosynthesis, 2-oxoisovalerate => 2-oxoisocaproate (M00432)
